Transport, Outer Membrane in an organism or community that the file does not name
Subsystem of SRR9275336.asm1 (Gibbons-Lab/2021_microbiome_course_data), a genome-scale metabolic model of an organism or community that the file does not name. It holds 20 reactions.
The model file names no subsystems; reactions are grouped by the subsystem or pathway that their identifiers have in BiGG, VMH, KEGG or MetaCyc, so a group may be only a fragment of its pathway.

reaction | equation | compartment | EC | gene rule | PMID
25DKGLCNtex: 2 5 diketo D gluconate transport via diffusion  extracellular to periplasm | 2,5-diketo-D-gluconate [extracellular space] <-> 2,5-diketo-D-gluconate [periplasm] | several | - | - | -
2DHGLCNtex: Ketogluconate transport via diffusion  extracellular to periplasm | 2-Dehydro-D-gluconate [extracellular space] <-> 2-Dehydro-D-gluconate [periplasm] | several | - | - | -
3OXOADPt_ex: 3OXOADPt LPAREN ex RPAREN | 3-Oxoadipate [extracellular space] <-> 3-Oxoadipate [periplasm] | several | - | - | -
4HBZtex: 4-Hydroxybenzoate transport (extracellular) | 4-Hydroxybenzoate [extracellular space] <-> 4-Hydroxybenzoate [periplasm] | several | - | - | -
BLAMDtex: Beta Alaninamide transport via diffusion  extracellular to periplasm | Beta Alaninamide [extracellular space] <-> Beta Alaninamide [periplasm] | several | - | - | -
BZALCtex: Benzyl alcohol transport via diffusion (extraorganism to periplasm) | Benzyl alcohol [periplasm] <-> Benzyl alcohol [extracellular space] | several | - | - | -
COt_1: Co transport via diffusion (extracellular to periplasm) | Carbon monoxide [extracellular space] <-> Carbon monoxide [periplasm] | several | - | none (spontaneous) | -
CREATtex: Creatine transport via diffusion  extracellular to periplasm | Creatine cytosol [extracellular space] <-> Creatine cytosol [periplasm] | several | - | - | -
CRTNtex: Creatinine transport via diffusion  extracellular to periplasm | Creatinine [extracellular space] <-> Creatinine [periplasm] | several | - | - | -
FE3DCITtonex: Ferric-dicitrate transport via ton system (extracellular) | Fe(III)dicitrate [extracellular space] + H+ [periplasm] -> Fe(III)dicitrate [periplasm] + H+ [cytosol] | several | - | - | -
FEENTERtonex: Fe-enterobactin transport via ton system (extracellular) | Fe-enterobactin [extracellular space] + H+ [periplasm] -> Fe-enterobactin [periplasm] + H+ [cytosol] | several | - | - | -
GLUTARtex: Glutarate transport via diffusion  extracellular to periplasm | Glutarate [extracellular space] <-> Glutarate [periplasm] | several | - | - | -
HCO3tex: Bicarbonate transport via diffusion (extracellular to periplasm) | Bicarbonate [extracellular space] <-> Bicarbonate [periplasm] | several | - | - | -
IND3ACtex: Indole 3 acetate transport  exterior | Indole 3 acetate [periplasm] <-> Indole 3 acetate [extracellular space] | several | - | - | -
MALTHXtexi: Maltohexaose transport via diffusion (extracellular to periplasm) irreversible | Maltohexaose [extracellular space] -> Maltohexaose [periplasm] | several | - | - | -
MALTtexi: MaltoseMaltotriose transport via diffusion (extracellular to periplasm) irreversible | Maltose [extracellular space] -> Maltose [periplasm] | several | - | - | -
PEALtex: Phenylethanol transport difusion | Phenylethyl alcohol [extracellular space] <-> Phenylethyl alcohol [periplasm] | several | - | - | -
RHA142tex: R 3 Hydroxy acid transport diffusion C142  extracellularperiplasm | 3 hydroxy 5Z 8Z tetradecedienic acid [periplasm] <-> 3 hydroxy 5Z 8Z tetradecedienic acid [extracellular space] | several | - | - | -
SALCHS4FEtonex: Salmochelin S4 Fe III transport via ton system extracellular | H+ [periplasm] + Salmochelin-S4-Fe-III [extracellular space] -> H+ [cytosol] + Salmochelin-S4-Fe-III [periplasm] | several | - | - | -
TNTtex: Trinitrotoluene transport via diffusion  extracellular to periplasm  irreversible | 2 4 6 Trinitrotoluene [extracellular space] -> 2 4 6 Trinitrotoluene [periplasm] | several | - | - | -